iHsaEC21_clean (MSBIDynamics/HMPV-Host-VBOF): Fatty acid oxidation, peroxisome
Organism: an organism or community that the file does not name
10 reactions and 4 genes.
The model file names no subsystems; reactions are grouped by the subsystem or pathway that their identifiers have in BiGG, VMH, KEGG or MetaCyc, so a group may be only a fragment of its pathway.

1. Beta oxidation of long chain fatty acid
   nervonyl coenzyme A + 3 Coenzyme A + 3 Nicotinamide adenine dinucleotide + 3 H2O + 3 oxygen -> Octadecenoyl-CoA (n-C18:1CoA) + 3 Acetyl-CoA + 3 H+ + 3 Nicotinamide adenine dinucleotide - reduced + 3 hydrogen peroxide  (CCO-PEROX-LUM)
   Genes: (EHHADH and ACOX1 and ACAA1) or (EHHADH and ACAA1 and ACOX1) or (ACAA1 and HSD17B4 and ACOX1) or (HSD17B4 and ACOX1 and ACAA1)
   MetaNetX MNXR99361

2. Beta oxidation of long chain fatty acid
   tetracosatetraenoyl coenzyme A + Coenzyme A + Nicotinamide adenine dinucleotide + H2O + oxygen -> Acetyl-CoA + adrenyl coenzyme A + H+ + Nicotinamide adenine dinucleotide - reduced + hydrogen peroxide  (CCO-PEROX-LUM)
   Genes: (ACAA1 and EHHADH and ACOX1) or (ACAA1 and ACOX1 and HSD17B4) or (ACOX1 and HSD17B4 and ACAA1) or (ACAA1 and ACOX1 and EHHADH)
   MetaNetX MNXR99363

3. Beta oxidation of long chain fatty acid
   adrenyl coenzyme A + Coenzyme A + Nicotinamide adenine dinucleotide + H2O + oxygen -> Acetyl-CoA + C20:4-CoA + H+ + Nicotinamide adenine dinucleotide - reduced + hydrogen peroxide  (CCO-PEROX-LUM)
   Genes: (ACAA1 and HSD17B4 and ACOX1) or (EHHADH and ACOX1 and ACAA1) or (ACAA1 and ACOX1 and HSD17B4) or (EHHADH and ACOX1 and ACAA1)
   MetaNetX MNXR99350

4. Beta oxidation of long chain fatty acid
   tetracosapentaenoyl coenzyme A, n-3 + Coenzyme A + Nicotinamide adenine dinucleotide + H2O + oxygen -> Acetyl-CoA + clupanodonyl CoA + H+ + Nicotinamide adenine dinucleotide - reduced + hydrogen peroxide  (CCO-PEROX-LUM)
   Genes: (ACAA1 and ACOX1 and HSD17B4) or (EHHADH and ACAA1 and ACOX1) or (ACOX1 and EHHADH and ACAA1) or (HSD17B4 and ACAA1 and ACOX1)
   MetaNetX MNXR99364

5. Beta oxidation of long chain fatty acid
   tetracosapentaenoyl coenzyme A, n-6 + Coenzyme A + Nicotinamide adenine dinucleotide + H2O + oxygen -> Acetyl-CoA + docosa-4,7,10,13,16-pentaenoyl coenzyme A + H+ + Nicotinamide adenine dinucleotide - reduced + hydrogen peroxide  (CCO-PEROX-LUM)
   Genes: (ACAA1 and ACOX1 and EHHADH) or (HSD17B4 and ACOX1 and ACAA1) or (ACOX1 and EHHADH and ACAA1) or (ACOX1 and HSD17B4 and ACAA1)
   MetaNetX MNXR99365

6. Beta oxidation of long chain fatty acid
   tetracosahexaenoyl coenzyme A + Coenzyme A + Nicotinamide adenine dinucleotide + H2O + oxygen -> Acetyl-CoA + cervonyl coenzyme A + H+ + Nicotinamide adenine dinucleotide - reduced + hydrogen peroxide  (CCO-PEROX-LUM)
   Genes: (EHHADH and ACOX1 and ACAA1) or (HSD17B4 and ACOX1 and ACAA1) or (ACAA1 and ACOX1 and HSD17B4) or (EHHADH and ACOX1 and ACAA1)
   MetaNetX MNXR99366

7. Beta oxidation of long chain fatty acid
   Hexacosanoyl-CoA (n-C26:0CoA) + Coenzyme A + Nicotinamide adenine dinucleotide + H2O + oxygen -> Acetyl-CoA + H+ + lignocericyl coenzyme A + Nicotinamide adenine dinucleotide - reduced + hydrogen peroxide  (CCO-PEROX-LUM)
   Genes: (HSD17B4 and ACOX1 and ACAA1) or (ACOX1 and ACAA1 and HSD17B4) or (ACAA1 and EHHADH and ACOX1) or (EHHADH and ACOX1 and ACAA1)

8. Beta oxidation of long chain fatty acid
   lignocericyl coenzyme A + 2 Coenzyme A + 2 Nicotinamide adenine dinucleotide + 2 H2O + 2 oxygen -> 2 Acetyl-CoA + arachidyl coenzyme A + 2 H+ + 2 Nicotinamide adenine dinucleotide - reduced + 2 hydrogen peroxide  (CCO-PEROX-LUM)
   Genes: (HSD17B4 and ACOX1 and ACAA1) or (ACAA1 and ACOX1 and EHHADH) or (ACOX1 and ACAA1 and EHHADH) or (ACAA1 and ACOX1 and HSD17B4)

9. Beta oxidation of long chain fatty acid
   arachidyl coenzyme A + Coenzyme A + Nicotinamide adenine dinucleotide + H2O + oxygen -> Acetyl-CoA + H+ + Nicotinamide adenine dinucleotide - reduced + Stearoyl-CoA (n-C18:0CoA) + hydrogen peroxide  (CCO-PEROX-LUM)
   Genes: (ACOX1 and ACAA1 and HSD17B4) or (ACAA1 and HSD17B4 and ACOX1) or (ACOX1 and EHHADH and ACAA1) or (EHHADH and ACAA1 and ACOX1)
   MetaNetX MNXR99337

10. Beta oxidation of long chain fatty acid
   Stearoyl-CoA (n-C18:0CoA) + Coenzyme A + Nicotinamide adenine dinucleotide + H2O + oxygen -> Acetyl-CoA + H+ + Nicotinamide adenine dinucleotide - reduced + Palmitoyl-CoA (n-C16:0CoA) + hydrogen peroxide  (CCO-PEROX-LUM)
   Genes: (ACAA1 and EHHADH and ACOX1) or (HSD17B4 and ACOX1 and ACAA1) or (ACOX1 and ACAA1 and EHHADH) or (ACOX1 and HSD17B4 and ACAA1)
   MetaNetX MNXR99314